SRR9220096.asm1 (Gibbons-Lab/2021_microbiome_course_data): Sulfur metabolism
Organism: an organism or community that the file does not name
3 reactions and 1 gene.
The model file names no subsystems; reactions are grouped by the subsystem or pathway that their identifiers have in BiGG, VMH, KEGG or MetaCyc, so a group may be only a fragment of its pathway.

reaction | equation | compartment | EC | gene rule | PMID
APSR: Adenosine 5'-phosphosulfate reductase; | Adenosine 5'-phosphosulfate + Reduced thioredoxin -> AMP + 2 H+ + Sulfite + Oxidized thioredoxin | cytosol | 1.8.4.10 | k141_72_77 | -
MSULR: Metanesulfonate reductase  NADPH2 | Methanethiol + 3 H2O + 3 NADP+ <-> 4 H+ + Methanesulfonate + 3 NADPH | cytosol | 1.8.2.2 | - | -
PAPSSH | 2 H+ + Adenosine 3',5'-bisphosphate + Sulfate <-> H2O + 3'-Phosphoadenylyl sulfate | cytosol | 3.6.2.2 | - | -